Cardiolipin Biosynthesis CL(10:0/a-15:0/i-19:0/i-21:0) (SMP0179863)

Organism: Homo sapiens
Category: Metabolic

Summary
Cardiolipin (CL) is an important component of the inner mitochondrial membrane where it constitutes about 20% of the total lipid composition. It is essential for the optimal function of numerous enzymes that are involved in mitochondrial energy metabolism (Wikipedia). Cardiolipin biosynthesis occurs mainly in the mitochondria, but there also exists an alternative synthesis route for CDP-diacylglycerol that takes place in the endoplasmic reticulum. This second route may supplement this pathway. All membrane-localized enzymes are coloured dark green in the image. First, dihydroxyacetone phosphate (or glycerone phosphate) from glycolysis is used by the cytosolic enzyme glycerol-3-phosphate dehydrogenase [NAD(+)] to synthesize sn-glycerol 3-phosphate. Second, the mitochondrial outer membrane enzyme glycerol-3-phosphate acyltransferase esterifies an acyl-group to the sn-1 position of sn-glycerol 3-phosphate to form 1-acyl-sn-glycerol 3-phosphate (lysophosphatidic acid or LPA). Third, the enzyme 1-acyl-sn-glycerol-3-phosphate acyltransferase converts LPA into phosphatidic acid (PA or 1,2-diacyl-sn-glycerol 3-phosphate) by esterifying an acyl-group to the sn-2 position of the glycerol backbone. PA is then transferred to the inner mitochondrial membrane to continue cardiolipin synthesis. Fourth, magnesium-dependent phosphatidate cytidylyltransferase catalyzes the conversion of PA into CDP-diacylglycerol. Fifth, CDP-diacylglycerol--glycerol-3-phosphate 3-phosphatidyltransferase synthesizes phosphatidylglycerophosphate (PGP). Sixth, phosphatidylglycerophosphatase and protein-tyrosine phosphatase dephosphorylates PGP to form phosphatidylglycerol (PG). Last, cardiolipin synthase catalyzes the synthesis of cardiolipin by transferring a phosphatidyl group from a second CDP-diacylglycerol to PG. It requires a divalent metal cation cofactor.

Reactions among these elements
1. Dihydroxyacetone phosphate + NADH => Glycerol 3-phosphate + NAD; enzyme: Glycerol-3-phosphate dehydrogenase [NAD(+)], cytoplasmic (GPD1)
2. Decanoyl-CoA + Glycerol 3-phosphate => Coenzyme A + LysoPA(10:0/0:0); enzyme: Glycerol-3-phosphate acyltransferase (GPAM), glycerol-3-phosphate acyltransferase
3. LysoPA(10:0/0:0) + Anteisopentadecanoyl-CoA => Coenzyme A + PA(10:0/a-15:0); enzyme: 1-Acyl-sn-glycerol-3-phosphate acyltransferase epsilon

Proteins
Glycerol-3-phosphate dehydrogenase [NAD(+)], cytoplasmic (GPD1, P21695); 1-Acyl-sn-glycerol-3-phosphate acyltransferase epsilon (AGPAT5, Q9NUQ2); Phosphatidate cytidylyltransferase 2 (CDS2, O95674); CDP-diacylglycerol--glycerol-3-phosphate 3-phosphatidyltransferase, mitochondrial (PGS1, Q32NB8); Phosphatidylglycerophosphatase and protein-tyrosine phosphatase 1 (PTPMT1, Q8WUK0); Cardiolipin synthase (CRLS1, Q9UJA2); Glycerol-3-phosphate acyltransferase

Genes in the diagram
GPAM

Metabolites
Anteisopentadecanoyl-CoA; CDP-DG(i-19:0/i-21:0); Coenzyme A; Cytidine monophosphate; Cytidine triphosphate; Decanoyl-CoA; Dihydroxyacetone phosphate; Glycerol 3-phosphate; Hydrogen Ion; LysoPA(10:0/0:0); NAD; NADH; PA(10:0/a-15:0); PG(16:0/16:0); Phosphate; Pyrophosphate; Water

References
PMID 16678169, PMID 21173190, PMID 22409430, PMID 18238778, PMID 24549054, PMID 7772607, PMID 14702039, PMID 17974005